Path2Models BMID000000141182: Glyoxylate and dicarboxylate metabolism
Organism: Sphaerochaeta pleomorpha (strain ATCC BAA-1885 / DSM 22778 / Grapes)
14 reactions and 21 genes.
The model assigns no subsystems; reactions are grouped by the KEGG pathway of their KEGG reaction, so a group may be only a fragment of its pathway. Arrows are two-way because the pipeline did not curate directions.

1. isocitrate hydro-lyase (cis-aconitate-forming) (MNXR30609_i), EC 4.2.1.3
   H2O + cis-aconitate(3-) ⇌ isocitrate(3-)  (intracellular)
   Genes: SpiGrapes_0678
   KEGG R01900

2. citrate hydro-lyase (cis-aconitate-forming) (MNXR443_i), EC 4.2.1.3, 4.2.1.4
   H2O + cis-aconitate(3-) ⇌ citrate  (intracellular)
   Genes: SpiGrapes_0678
   KEGG R01325

3. acetyl-CoA:oxaloacetate C-acetyltransferase (thioester-hydrolysing) (MNXR1298_i), EC 2.3.3.1, 2.3.3.3, 4.1.3.7
   H2O + acetyl-CoA(4-) + oxaloacetate ⇌ H(+) + CoA + citrate  (intracellular)
   Genes: SpiGrapes_0675 or SpiGrapes_2560 or SpiGrapes_2561 or SpiGrapes_2562
   KEGG R00351

4. Acetyl-CoA:acetyl-CoA C-acetyltransferase (MNXR341_i), EC 2.3.1.16, 2.3.1.9
   CoA + acetoacetyl-CoA(4-) ⇌ 2 acetyl-CoA(4-)  (intracellular)
   Genes: SpiGrapes_0204
   KEGG R00238

5. L-Glutamate:ammonia ligase (ADP-forming) (MNXR32767_i), EC 6.3.1.2
   H(+) + L-glutamine zwitterion + ADP + phosphate ⇌ NH4(+) + ATP + L-glutamate  (intracellular)
   Genes: SpiGrapes_1807 or SpiGrapes_1813
   KEGG R00253

6. glycine synthase (MNXR2758_i), EC 1.4.4.2, 1.8.1.4, 2.1.2.10
   glycine + (6S)-5,6,7,8-tetrahydrofolate + NAD(+) ⇌ NADH(2-) + CO(2) + NH4(+) + (6R)-5,10-methylenetetrahydrofolate  (intracellular)
   Genes: SpiGrapes_2730 or SpiGrapes_2940
   KEGG R01221

7. 5,10-Methylenetetrahydrofolate:glycine hydroxymethyltransferase (MNXR2619_i), EC 2.1.2.1
   (6R)-5,10-methylenetetrahydrofolate + H2O + glycine ⇌ L-serine + (6S)-5,6,7,8-tetrahydrofolate  (intracellular)
   Genes: SpiGrapes_2729 or SpiGrapes_2940
   KEGG R00945

8. L-Serine:glyoxylate aminotransferase (MNXR5465_i), EC 2.6.1.45
   L-serine + glyoxylate ⇌ glycine + 3-hydroxypyruvate  (intracellular)
   Genes: SpiGrapes_2729
   KEGG R00588

9. hydroxypyruvate aldose-ketose-isomerase (MNXR3014_i), EC 5.3.1.22
   3-hydroxypyruvate ⇌ 2-hydroxy-3-oxopropanoate  (intracellular)
   Genes: SpiGrapes_3025
   KEGG R01394

10. 10-Formyltetrahydrofolate amidohydrolase (MNXR2317_i), EC 3.5.1.10
   H2O + 10-formyltetrahydrofolate(2-) ⇌ H(+) + formate + (6S)-5,6,7,8-tetrahydrofolate  (intracellular)
   Genes: SpiGrapes_0778
   KEGG R00944

11. ATP:(R)-glycerate 3-phosphotransferase (MNXR2756_i), EC 2.7.1.31
   H(+) + 3-phospho-D-glycerate + ADP ⇌ D-glycerate + ATP  (intracellular)
   Genes: SpiGrapes_2626 or SpiGrapes_3096
   KEGG R01514

12. 4-hydroxy-2-oxoglutarate glyoxylate-lyase (pyruvate-forming) (MNXR1487_i), EC 4.1.1.3, 4.1.2.14, 4.1.3.16
   pyruvate + glyoxylate ⇌ 4-hydroxy-2-oxoglutarate(2-)  (intracellular)
   Genes: SpiGrapes_0030 or SpiGrapes_1968
   KEGG R00470

13. 2-Phosphoglycolate phosphohydrolase (MNXR4193_i), EC 3.1.3.18
   H2O + 2-phosphonatoglycolate(3-) ⇌ glycolate + phosphate  (intracellular)
   Genes: SpiGrapes_2937 or SpiGrapes_2960 or SpiGrapes_3014
   KEGG R01334

14. hydrogen-peroxide:hydrogen-peroxide oxidoreductase (MNXR1045_i), EC 1.11.1.21, 1.11.1.6
   2 H2O + dioxygen ⇌ 2 hydrogen peroxide  (intracellular)
   Genes: SpiGrapes_3209
   KEGG R00009

Genes: SpiGrapes_0678, SpiGrapes_0675, SpiGrapes_2560, SpiGrapes_2561, SpiGrapes_2562, SpiGrapes_0204, SpiGrapes_1807, SpiGrapes_1813, SpiGrapes_2626, SpiGrapes_3096, SpiGrapes_2729, SpiGrapes_2940, SpiGrapes_3025, SpiGrapes_0030, SpiGrapes_1968, SpiGrapes_0778, SpiGrapes_2937, SpiGrapes_2960, SpiGrapes_3014, SpiGrapes_2730, SpiGrapes_3209